One subsystem of C_beijerinckii_791 (DriesClose/Validation-PaRMMoSaHN), a genome-scale metabolic model of an organism or community that the file does not name: 3 reactions and 4 genes.

1. 3-oxoadipate:NAD+ oxidoreductase, EC 1.3.1.32
   H+ + NADH + Maleylacetate -> NAD + 3-Oxoadipate  (cytosol)
   Genes: HFBJIN_04055 or HFBJIN_11770 or HFBJIN_13430 or HFBJIN_25270
   KEGG R02988; MetaNetX MNXR107871

2. 3-oxoadipate:NADP+ oxidoreductase, EC 1.3.1.32
   H+ + NADPH + Maleylacetate -> NADP + 3-Oxoadipate  (cytosol)
   Genes: HFBJIN_04055 or HFBJIN_11770 or HFBJIN_13430 or HFBJIN_25270
   KEGG R02989; MetaNetX MNXR107872

3. maleylacetate reductase, EC 1.3.1.32
   H+ + NADH + 5-Methylmaleylacetate -> NAD + 2-Methyl-3-oxoadipate  (cytosol)
   Genes: HFBJIN_04055 or HFBJIN_11770 or HFBJIN_13430 or HFBJIN_25270

Genes: HFBJIN_04055, HFBJIN_11770, HFBJIN_13430, HFBJIN_25270

Subsystem: gamma-resorcylate degradation II